HOP92 (SysBioChalmers/EnzymeConstrained_humanModels): Keratan sulfate degradation
Organism: Homo sapiens
76 reactions and 13 genes.

1. HMR_7373, EC 3.2.1.51
   H2O + keratan sulfate I → 6-deoxy-L-galactose + keratan sulfate I, degradation product 1  (extracellular)
   Genes: FUCA2 or FUCA1

2. HMR_7375, EC 3.2.1.51
   H2O + keratan sulfate I → 6-deoxy-L-galactose + keratan sulfate I, degradation product 1  (lysosome)
   Genes: FUCA2 or FUCA1

3. HMR_7376, EC 3.5.1.26
   H2O + keratan sulfate I, degradation product 1 → [protein]-L-asparagine + keratan sulfate I, degradation product 2  (lysosome)
   Genes: AGA

4. HMR_7377, EC 3.2.1.96
   H2O + keratan sulfate I, degradation product 2 → keratan sulfate I, degradation product 3 + N-acetylglucosamine  (lysosome)
   Genes: ENGASE

5. HMR_7378, EC 3.1.6.4, 3.2.1.18, 3.2.1.23, 3.4.16.5
   H2O + keratan sulfate I, degradation product 3 → keratan sulfate I, degradation product 4 + N-acetylneuraminate  (lysosome)
   Genes: CTSA and GALNS and GLB1 and NEU1

6. HMR_7379, EC 3.1.6.4, 3.2.1.18, 3.2.1.23, 3.4.16.5
   H2O + keratan sulfate I, degradation product 4 → H+ + keratan sulfate I, degradation product 5 + sulfate  (lysosome)
   Genes: CTSA and GALNS and GLB1 and NEU1

7. HMR_7380, EC 3.1.6.4, 3.2.1.18, 3.2.1.23, 3.4.16.5
   2 H2O + keratan sulfate I, degradation product 5 → 2 galactose + keratan sulfate I, degradation product 6  (lysosome)
   Genes: CTSA and GALNS and GLB1 and NEU1

8. HMR_7381, EC 3.1.6.14
   H2O + keratan sulfate I, degradation product 6 → H+ + keratan sulfate I, degradation product 7 + sulfate  (lysosome)
   Genes: GNS

9. HMR_7383, EC 3.2.1.52
   2 H2O + keratan sulfate I, degradation product 7 → keratan sulfate I, degradation product 8 + 2 N-acetylglucosamine  (lysosome)
   Genes: HEXB or HEXD or HEXA

10. HMR_7384, EC 3.1.6.4, 3.2.1.18, 3.2.1.23, 3.4.16.5
   H2O + keratan sulfate I, degradation product 8 → galactose + keratan sulfate I, degradation product 9  (lysosome)
   Genes: CTSA and GALNS and GLB1 and NEU1

11. HMR_7385, EC 3.1.6.14
   H2O + keratan sulfate I, degradation product 9 → H+ + keratan sulfate I, degradation product 10 + sulfate  (lysosome)
   Genes: GNS

12. HMR_7386, EC 3.2.1.52
   H2O + keratan sulfate I, degradation product 10 → keratan sulfate I, degradation product 11 + N-acetylglucosamine  (lysosome)
   Genes: HEXB or HEXD or HEXA

13. HMR_7388, EC 3.1.6.4, 3.2.1.18, 3.2.1.23, 3.4.16.5
   H2O + keratan sulfate I, degradation product 11 → galactose + keratan sulfate I, degradation product 12  (lysosome)
   Genes: CTSA and GALNS and GLB1 and NEU1

14. HMR_7389, EC 3.1.6.14
   H2O + keratan sulfate I, degradation product 12 → H+ + keratan sulfate I, degradation product 13 + sulfate  (lysosome)
   Genes: GNS

15. HMR_7390, EC 3.2.1.52
   H2O + keratan sulfate I, degradation product 13 → keratan sulfate I, degradation product 14 + N-acetylglucosamine  (lysosome)
   Genes: HEXB or HEXD or HEXA

16. HMR_7392, EC 3.1.6.4, 3.2.1.18, 3.2.1.23, 3.4.16.5
   H2O + keratan sulfate I, degradation product 14 → galactose + keratan sulfate I, degradation product 15  (lysosome)
   Genes: CTSA and GALNS and GLB1 and NEU1

17. HMR_7393, EC 3.1.6.14
   H2O + keratan sulfate I, degradation product 15 → H+ + keratan sulfate I, degradation product 16 + sulfate  (lysosome)
   Genes: GNS

18. HMR_7394, EC 3.2.1.52
   H2O + keratan sulfate I, degradation product 16 → keratan sulfate I, degradation product 17 + N-acetylglucosamine  (lysosome)
   Genes: HEXB or HEXD or HEXA

19. HMR_7396, EC 3.1.6.4, 3.2.1.18, 3.2.1.23, 3.4.16.5
   H2O + keratan sulfate I, degradation product 17 → galactose + keratan sulfate I, degradation product 18  (lysosome)
   Genes: CTSA and GALNS and GLB1 and NEU1

20. HMR_7397, EC 3.1.6.14
   H2O + keratan sulfate I, degradation product 18 → H+ + keratan sulfate I, degradation product 19 + sulfate  (lysosome)
   Genes: GNS

21. HMR_7399, EC 3.2.1.52
   H2O + keratan sulfate I, degradation product 19 → keratan sulfate I, degradation product 20 + N-acetylglucosamine  (lysosome)
   Genes: HEXB or HEXD or HEXA

22. HMR_7400, EC 3.1.6.4, 3.2.1.18, 3.2.1.23, 3.4.16.5
   H2O + keratan sulfate I, degradation product 20 → galactose + keratan sulfate I, degradation product 21  (lysosome)
   Genes: CTSA and GALNS and GLB1 and NEU1

23. HMR_7401, EC 3.1.6.14
   H2O + keratan sulfate I, degradation product 21 → H+ + keratan sulfate I, degradation product 22 + sulfate  (lysosome)
   Genes: GNS

24. HMR_7402, EC 3.2.1.52
   H2O + keratan sulfate I, degradation product 22 → keratan sulfate I, degradation product 23 + N-acetylglucosamine  (lysosome)
   Genes: HEXB or HEXD or HEXA

25. HMR_7404, EC 3.1.6.4, 3.2.1.18, 3.2.1.23, 3.4.16.5
   H2O + keratan sulfate I, degradation product 23 → galactose + keratan sulfate I, degradation product 24  (lysosome)
   Genes: CTSA and GALNS and GLB1 and NEU1

26. HMR_7405, EC 3.1.6.14
   H2O + keratan sulfate I, degradation product 24 → H+ + keratan sulfate I, degradation product 25 + sulfate  (lysosome)
   Genes: GNS

27. HMR_7406, EC 3.2.1.52
   H2O + keratan sulfate I, degradation product 25 → keratan sulfate I, degradation product 26 + N-acetylglucosamine  (lysosome)
   Genes: HEXB or HEXD or HEXA

28. HMR_7408, EC 3.1.6.4, 3.2.1.18, 3.2.1.23, 3.4.16.5
   H2O + keratan sulfate I, degradation product 26 → galactose + keratan sulfate I, degradation product 27  (lysosome)
   Genes: CTSA and GALNS and GLB1 and NEU1

29. HMR_7409, EC 3.1.6.14
   H2O + keratan sulfate I, degradation product 27 → H+ + keratan sulfate I, degradation product 28 + sulfate  (lysosome)
   Genes: GNS

30. HMR_7410, EC 3.2.1.52
   H2O + keratan sulfate I, degradation product 28 → keratan sulfate I, degradation product 29 + N-acetylglucosamine  (lysosome)
   Genes: HEXB or HEXD or HEXA

31. HMR_7412, EC 3.1.6.4, 3.2.1.18, 3.2.1.23, 3.4.16.5
   H2O + keratan sulfate I, degradation product 29 → galactose + keratan sulfate I, degradation product 30  (lysosome)
   Genes: CTSA and GALNS and GLB1 and NEU1

32. HMR_7413, EC 3.1.6.14
   H2O + keratan sulfate I, degradation product 30 → H+ + keratan sulfate I, degradation product 31 + sulfate  (lysosome)
   Genes: GNS

33. HMR_7414, EC 3.2.1.52
   H2O + keratan sulfate I, degradation product 31 → keratan sulfate I, degradation product 32 + N-acetylglucosamine  (lysosome)
   Genes: HEXB or HEXD or HEXA

34. HMR_7416, EC 3.1.6.4, 3.2.1.18, 3.2.1.23, 3.4.16.5
   H2O + keratan sulfate I, degradation product 32 → galactose + keratan sulfate I, degradation product 33  (lysosome)
   Genes: CTSA and GALNS and GLB1 and NEU1

35. HMR_7417, EC 3.1.6.14
   H2O + keratan sulfate I, degradation product 33 → H+ + keratan sulfate I, degradation product 34 + sulfate  (lysosome)
   Genes: GNS

36. HMR_7419, EC 3.2.1.52
   H2O + keratan sulfate I, degradation product 34 → keratan sulfate I, degradation product 35 + N-acetylglucosamine  (lysosome)
   Genes: HEXB or HEXD or HEXA

37. HMR_7420, EC 3.1.6.4, 3.2.1.18, 3.2.1.23, 3.4.16.5
   H2O + keratan sulfate I, degradation product 35 → galactose + keratan sulfate I, degradation product 36  (lysosome)
   Genes: CTSA and GALNS and GLB1 and NEU1

38. HMR_7421, EC 3.1.6.14
   H2O + keratan sulfate I, degradation product 36 → H+ + keratan sulfate I, degradation product 37 + sulfate  (lysosome)
   Genes: GNS

39. HMR_7422, EC 3.2.1.52
   H2O + keratan sulfate I, degradation product 37 → keratan sulfate I, degradation product 38 + N-acetylglucosamine  (lysosome)
   Genes: HEXB or HEXD or HEXA

40. HMR_7424, EC 3.1.6.4, 3.2.1.18, 3.2.1.23, 3.4.16.5
   H2O + keratan sulfate I, degradation product 38 → galactose + keratan sulfate I, degradation product 39  (lysosome)
   Genes: CTSA and GALNS and GLB1 and NEU1

41. HMR_7425, EC 3.2.1.52
   H2O + keratan sulfate I, degradation product 39 → keratan sulfate I, degradation product 40 + N-acetylglucosamine  (lysosome)
   Genes: HEXB or HEXD or HEXA

42. HMR_7426, EC 3.1.6.4, 3.2.1.18, 3.2.1.23, 3.4.16.5
   H2O + keratan sulfate I, degradation product 40 → galactose + keratan sulfate I, degradation product 41  (lysosome)
   Genes: CTSA and GALNS and GLB1 and NEU1

43. HMR_7427, EC 3.2.1.52
   H2O + keratan sulfate I, degradation product 41 → (alpha-D-mannosyl)2-beta-D-mannosyl-N-acetylglucosamine + N-acetylglucosamine  (lysosome)
   Genes: HEXB or HEXD or HEXA

44. HMR_7423, EC 3.2.1.52
   2 H2O + keratan sulfate I, degradation product 36 → H+ + keratan sulfate I, degradation product 38 + N-acetylglucosamine + sulfate  (lysosome)
   Genes: HEXB or HEXD or HEXA

45. HMR_7418, EC 3.2.1.52
   2 H2O + keratan sulfate I, degradation product 33 → H+ + keratan sulfate I, degradation product 35 + N-acetylglucosamine + sulfate  (lysosome)
   Genes: HEXB or HEXD or HEXA

46. HMR_7415, EC 3.2.1.52
   2 H2O + keratan sulfate I, degradation product 30 → H+ + keratan sulfate I, degradation product 32 + N-acetylglucosamine + sulfate  (lysosome)
   Genes: HEXB or HEXD or HEXA

47. HMR_7411, EC 3.2.1.52
   2 H2O + keratan sulfate I, degradation product 27 → H+ + keratan sulfate I, degradation product 29 + N-acetylglucosamine + sulfate  (lysosome)
   Genes: HEXB or HEXD or HEXA

48. HMR_7407, EC 3.2.1.52
   2 H2O + keratan sulfate I, degradation product 24 → H+ + keratan sulfate I, degradation product 26 + N-acetylglucosamine + sulfate  (lysosome)
   Genes: HEXB or HEXD or HEXA

49. HMR_7403, EC 3.2.1.52
   2 H2O + keratan sulfate I, degradation product 21 → H+ + keratan sulfate I, degradation product 23 + N-acetylglucosamine + sulfate  (lysosome)
   Genes: HEXB or HEXD or HEXA

50. HMR_7398, EC 3.2.1.52
   2 H2O + keratan sulfate I, degradation product 18 → H+ + keratan sulfate I, degradation product 20 + N-acetylglucosamine + sulfate  (lysosome)
   Genes: HEXB or HEXD or HEXA

51. HMR_7395, EC 3.2.1.52
   2 H2O + keratan sulfate I, degradation product 15 → H+ + keratan sulfate I, degradation product 17 + N-acetylglucosamine + sulfate  (lysosome)
   Genes: HEXB or HEXD or HEXA

52. HMR_7391, EC 3.2.1.52
   2 H2O + keratan sulfate I, degradation product 12 → H+ + keratan sulfate I, degradation product 14 + N-acetylglucosamine + sulfate  (lysosome)
   Genes: HEXB or HEXD or HEXA

53. HMR_7387, EC 3.2.1.52
   2 H2O + keratan sulfate I, degradation product 9 → H+ + keratan sulfate I, degradation product 11 + N-acetylglucosamine + sulfate  (lysosome)
   Genes: HEXB or HEXD or HEXA

54. HMR_7382, EC 3.2.1.52
   3 H2O + keratan sulfate I, degradation product 6 → H+ + keratan sulfate I, degradation product 8 + 2 N-acetylglucosamine + sulfate  (lysosome)
   Genes: HEXB or HEXD or HEXA

55. HMR_7455, EC 3.1.6.4, 3.2.1.18, 3.2.1.23, 3.4.16.5
   H2O + keratan sulfate II (core 2-linked) → keratan sulfate II (core 2-linked), degradation product 1 + N-acetylneuraminate  (lysosome)
   Genes: CTSA and GALNS and GLB1 and NEU1

56. HMR_7456, EC 3.1.6.4, 3.2.1.18, 3.2.1.23, 3.4.16.5
   H2O + keratan sulfate II (core 2-linked), degradation product 1 → H+ + keratan sulfate II (core 2-linked), degradation product 2 + sulfate  (lysosome)
   Genes: CTSA and GALNS and GLB1 and NEU1

57. HMR_7457, EC 3.1.6.4, 3.2.1.18, 3.2.1.23, 3.4.16.5
   2 H2O + keratan sulfate II (core 2-linked), degradation product 2 → 2 galactose + keratan sulfate II (core 2-linked), degradation product 3  (lysosome)
   Genes: CTSA and GALNS and GLB1 and NEU1

58. HMR_7458, EC 3.1.6.14
   H2O + keratan sulfate II (core 2-linked), degradation product 3 → H+ + keratan sulfate II (core 2-linked), degradation product 4 + sulfate  (lysosome)
   Genes: GNS

59. HMR_7460, EC 3.2.1.52
   H2O + keratan sulfate II (core 2-linked), degradation product 4 → keratan sulfate II (core 2-linked), degradation product 5 + N-acetylglucosamine  (lysosome)
   Genes: HEXB or HEXD or HEXA

60. HMR_7461, EC 3.1.6.4, 3.2.1.18, 3.2.1.23, 3.4.16.5
   H2O + keratan sulfate II (core 2-linked), degradation product 5 → galactose + keratan sulfate II (core 2-linked), degradation product 6  (lysosome)
   Genes: CTSA and GALNS and GLB1 and NEU1

61. HMR_7462, EC 3.2.1.52
   2 H2O + keratan sulfate II (core 2-linked), degradation product 6 → H+ + keratan sulfate II (core 2-linked), degradation product 8 + N-acetylglucosamine + sulfate  (lysosome)
   Genes: HEXB or HEXD or HEXA

62. HMR_7465, EC 3.1.6.4, 3.2.1.18, 3.2.1.23, 3.4.16.5
   H2O + keratan sulfate II (core 2-linked), degradation product 8 → galactose + keratan sulfate II (core 2-linked), degradation product 9  (lysosome)
   Genes: CTSA and GALNS and GLB1 and NEU1

63. HMR_7466, EC 3.2.1.52
   H2O + keratan sulfate II (core 2-linked), degradation product 9 → F1alpha + N-acetylglucosamine  (lysosome)
   Genes: HEXB or HEXD or HEXA

64. HMR_7467, EC 3.1.6.4, 3.2.1.18, 3.2.1.23, 3.4.16.5
   F1alpha + H2O → core 6 + galactose  (lysosome)
   Genes: CTSA and GALNS and GLB1 and NEU1

65. HMR_7468
   core 6 + H2O → N-acetylglucosamine + Tn-antigen  (lysosome)

66. Alpha-N-Acetylgalactosaminidase, EC 3.2.1.49
   H+ + Tn-antigen + UDP → [protein]-L-serine + UDP-N-acetyl-D-galactosamine  (lysosome)
   Genes: NAGA

67. N-Acetylgalactosaminidase, Alpha-, EC 3.2.1.49
   H+ + Tn-antigen + UDP → UDP-N-acetyl-D-galactosamine + Protein-Linked Serine Or Threonine Residue (O-Glycosylation Site)  (lysosome)
   Genes: NAGA
   Evidence: PMID 2174888, 2551294

68. HMR_7463, EC 3.1.6.14
   H2O + keratan sulfate II (core 2-linked), degradation product 6 → H+ + keratan sulfate II (core 2-linked), degradation product 7 + sulfate  (lysosome)
   Genes: GNS

69. HMR_7464, EC 3.2.1.52
   H2O + keratan sulfate II (core 2-linked), degradation product 7 → keratan sulfate II (core 2-linked), degradation product 8 + N-acetylglucosamine  (lysosome)
   Genes: HEXB or HEXD or HEXA

70. HMR_7459, EC 3.2.1.52
   2 H2O + keratan sulfate II (core 2-linked), degradation product 3 → H+ + keratan sulfate II (core 2-linked), degradation product 5 + N-acetylglucosamine + sulfate  (lysosome)
   Genes: HEXB or HEXD or HEXA

71. HMR_7484, EC 3.1.6.4, 3.2.1.18, 3.2.1.23, 3.4.16.5
   H2O + keratan sulfate II (core 4-linked) → keratan sulfate II (core 4-linked), degradation product 1 + N-acetylneuraminate  (lysosome)
   Genes: CTSA and GALNS and GLB1 and NEU1

72. HMR_7485, EC 3.1.6.4, 3.2.1.18, 3.2.1.23, 3.4.16.5
   H2O + keratan sulfate II (core 4-linked), degradation product 1 → H+ + keratan sulfate II (core 4-linked), degradation product 2 + sulfate  (lysosome)
   Genes: CTSA and GALNS and GLB1 and NEU1

73. HMR_7486, EC 3.1.6.4, 3.2.1.18, 3.2.1.23, 3.4.16.5
   2 H2O + keratan sulfate II (core 4-linked), degradation product 2 → 2 galactose + keratan sulfate II (core 4-linked), degradation product 3  (lysosome)
   Genes: CTSA and GALNS and GLB1 and NEU1

74. HMR_7487, EC 3.1.6.14
   H2O + keratan sulfate II (core 4-linked), degradation product 3 → H+ + keratan sulfate II (core 4-linked), degradation product 4 + sulfate  (lysosome)
   Genes: GNS

75. HMR_7489, EC 3.2.1.52
   2 H2O + keratan sulfate II (core 4-linked), degradation product 4 → keratan sulfate II (core 2-linked), degradation product 5 + 2 N-acetylglucosamine  (lysosome)
   Genes: HEXB or HEXD or HEXA

76. HMR_7488, EC 3.2.1.52
   3 H2O + keratan sulfate II (core 4-linked), degradation product 3 → H+ + keratan sulfate II (core 2-linked), degradation product 5 + 2 N-acetylglucosamine + sulfate  (lysosome)
   Genes: HEXB or HEXD or HEXA

Genes: FUCA2, FUCA1, AGA, ENGASE, CTSA, GALNS, GLB1, NEU1, GNS, HEXB, HEXD, HEXA, NAGA